A KEGG organism pathway
Organism: Paenibacillus sp. IHB B 3084 (Prokaryotes > Bacteria > Bacilli > Paenibacillus)
Derived from the reference map by orthology, which does not show that the pathway is active here.

[Reaction sequence 1]
1. D-Galactose <=> alpha-D-Galactose (R10619, EC 5.1.3.3). Catalysed by aldose 1-epimerase: ASL14_17225, ASL14_25165.
2. alpha-D-Galactose => alpha-D-Galactose 1-phosphate. ATP + alpha-D-Galactose <=> ADP + alpha-D-Galactose 1-phosphate (R01092, EC 2.7.1.6). Catalysed by galactokinase: ASL14_06470, ASL14_19455.
3. alpha-D-Galactose 1-phosphate + UDP-glucose <=> UDP-alpha-D-galactose + D-Glucose 1-phosphate. UDP-glucose + alpha-D-Galactose 1-phosphate <=> D-Glucose 1-phosphate + UDP-alpha-D-galactose (R00955, EC 2.7.7.12). Catalysed by UDPglucose--hexose-1-phosphate uridylyltransferase: ASL14_19465.
4. UDP-alpha-D-galactose <=> UDP-glucose. UDP-glucose <=> UDP-alpha-D-galactose (R00291, EC 5.1.3.2). Catalysed by UDP-glucose 4-epimerase: ASL14_17800, ASL14_19460.

[Further reactions]
* D-Tagatose 6-phosphate <=> D-Tagatose 1,6-bisphosphate. D-Tagatose 6-phosphate + ATP <=> D-Tagatose 1,6-bisphosphate + ADP (R03236, EC 2.7.1.11, 2.7.1.144). Catalysed by 6-phosphofructokinase 1: ASL14_02430; tagatose 6-phosphate kinase: ASL14_14350.
* D-Tagatose 6-phosphate <=> D-Tagatose 1,6-bisphosphate. CTP + D-Tagatose 6-phosphate <=> CDP + D-Tagatose 1,6-bisphosphate (R03237, EC 2.7.1.11). Catalysed by 6-phosphofructokinase 1: ASL14_02430.
* D-Tagatose 6-phosphate <=> D-Tagatose 1,6-bisphosphate. UTP + D-Tagatose 6-phosphate <=> UDP + D-Tagatose 1,6-bisphosphate (R03238, EC 2.7.1.11). Catalysed by 6-phosphofructokinase 1: ASL14_02430.
* D-Tagatose 6-phosphate <=> D-Tagatose 1,6-bisphosphate. ITP + D-Tagatose 6-phosphate <=> IDP + D-Tagatose 1,6-bisphosphate (R03239, EC 2.7.1.11). Catalysed by 6-phosphofructokinase 1: ASL14_02430.
* D-Galactose <=> D-Tagatose (R13545, EC 5.3.1.4). Catalysed by L-arabinose isomerase: ASL14_25440.
* Lactose => alpha-D-Glucose + D-Galactose. Lactose + H2O <=> alpha-D-Glucose + D-Galactose (R01678, EC 3.2.1.23). Catalysed by beta-galactosidase: ASL14_08790, ASL14_10685, ASL14_13435.
* alpha-D-Glucose <=> alpha-D-Glucose 6-phosphate. ATP + alpha-D-Glucose <=> ADP + alpha-D-Glucose 6-phosphate (R01786, EC 2.7.1.2). Catalysed by glucokinase: ASL14_10095, ASL14_10975.
* Galactan => D-Galactose. Galactan + H2O <=> D-Galactose + Galactan (R01105, EC 3.2.1.23). Catalysed by beta-galactosidase: ASL14_08790, ASL14_10685, ASL14_13435; beta-galactosidase: ASL14_01665, ASL14_03530, ASL14_08515, ASL14_22130.
* alpha-D-Galactosyl-(1->3)-1D-myo-inositol <=> D-Galactose + myo-Inositol. alpha-D-Galactosyl-(1->3)-1D-myo-inositol + H2O <=> myo-Inositol + D-Galactose (R01194, EC 3.2.1.22). Catalysed by alpha-galactosidase: ASL14_06720; alpha-galactosidase: ASL14_23965.
* Raffinose => Sucrose. Raffinose + H2O <=> D-Galactose + Sucrose (R01103, EC 3.2.1.22). Catalysed by alpha-galactosidase: ASL14_06720; alpha-galactosidase: ASL14_23965.
* Sucrose => D-Glucose + D-Fructose. Sucrose + H2O <=> D-Fructose + D-Glucose (R00801, EC 3.2.1.10, 3.2.1.26). Catalysed by oligo-1,6-glucosidase: ASL14_09660; beta-fructofuranosidase: ASL14_10430, ASL14_15960.
* Raffinose => Melibiose. Raffinose + H2O <=> Melibiose + D-Fructose (R02410, EC 3.2.1.26). Catalysed by beta-fructofuranosidase: ASL14_10430, ASL14_15960.
* Melibiose => D-Galactose + D-Glucose. Melibiose + H2O <=> D-Galactose + D-Glucose (R01101, EC 3.2.1.22). Catalysed by alpha-galactosidase: ASL14_06720; alpha-galactosidase: ASL14_23965.
* Stachyose => D-Galactose + Raffinose. Stachyose + H2O <=> Raffinose + D-Galactose (R03634, EC 3.2.1.22). Catalysed by alpha-galactosidase: ASL14_06720; alpha-galactosidase: ASL14_23965.
* Stachyose => D-Gal alpha 1->6D-Gal alpha 1->6D-Glucose. Stachyose + H2O <=> D-Gal alpha 1->6D-Gal alpha 1->6D-Glucose + D-Fructose (R03635, EC 3.2.1.26). Catalysed by beta-fructofuranosidase: ASL14_10430, ASL14_15960.
* D-Gal alpha 1->6D-Gal alpha 1->6D-Glucose => Melibiose + D-Galactose. D-Gal alpha 1->6D-Gal alpha 1->6D-Glucose + H2O <=> D-Galactose + Melibiose (R05549, EC 3.2.1.22). Catalysed by alpha-galactosidase: ASL14_06720; alpha-galactosidase: ASL14_23965.
* D-Glucose 1-phosphate <=> UDP-glucose. UTP + D-Glucose 1-phosphate <=> Diphosphate + UDP-glucose (R00289, EC 2.7.7.9). Catalysed by UTP--glucose-1-phosphate uridylyltransferase: ASL14_10200, ASL14_15100.
* D-Glucose 1-phosphate <=> alpha-D-Glucose 6-phosphate (R00959, EC 5.4.2.2). Catalysed by phosphoglucomutase: ASL14_14595.
* 3-beta-D-Galactosyl-sn-glycerol <=> Glycerol + D-Galactose. 3-beta-D-Galactosyl-sn-glycerol + H2O <=> D-Galactose + Glycerol (R01104, EC 3.2.1.22). Catalysed by alpha-galactosidase: ASL14_06720; alpha-galactosidase: ASL14_23965.
* Epimelibiose <=> D-Mannose + D-Galactose. Epimelibiose + H2O <=> D-Mannose + D-Galactose (R01329, EC 3.2.1.22). Catalysed by alpha-galactosidase: ASL14_06720; alpha-galactosidase: ASL14_23965.
* Melibiitol <=> D-Sorbitol + D-Galactose. Melibiitol + H2O <=> D-Sorbitol + D-Galactose (R02926, EC 3.2.1.22). Catalysed by alpha-galactosidase: ASL14_06720; alpha-galactosidase: ASL14_23965.

The pathway described above: Galactose metabolism - Paenibacillus sp. IHB B 3084
KEGG pathway paih00052
Class: Metabolism > Carbohydrate metabolism

[Modules complete in this genome]
* Galactose degradation, Leloir pathway, galactose => alpha-D-glucose-1P (M00632)
* UDP-Gal biosynthesis, Gal => UDP-Gal (M00554)
